# Carbon metabolism - Kwoniella dendrophila
KEGG pathway kep01200
Organism: Kwoniella dendrophila (Eukaryotes > Fungi > Basidiomycetes > Tremellomycetes)
The steps and any description are KEGG's general ones. This genome's genes are matched to them by orthology.
Class: Pathway map

[Glycolysis (Embden-Meyerhof pathway), glucose => pyruvate (module M00001, complete in this genome)]
1) alpha-D-Glucose => alpha-D-Glucose 6-phosphate. ATP + alpha-D-Glucose <=> ADP + alpha-D-Glucose 6-phosphate (R01786, EC 2.7.1.1). Catalysed by hexokinase: L201_002480 (91093152), L201_004920 (91095590).
2) alpha-D-Glucose 6-phosphate <=> D-Fructose 6-phosphate (R13199, EC 5.3.1.9). Catalysed by glucose-6-phosphate isomerase: L201_004796 (91095466).
3) D-Fructose 6-phosphate => D-Fructose 1,6-bisphosphate. ATP + D-Fructose 6-phosphate <=> ADP + D-Fructose 1,6-bisphosphate (R00756, EC 2.7.1.11). Catalysed by 6-phosphofructokinase 1: L201_001744 (91092416).
4) D-Fructose 1,6-bisphosphate <=> Glycerone phosphate + D-Glyceraldehyde 3-phosphate (R01068, EC 4.1.2.13). Catalysed by fructose-bisphosphate aldolase, class II: L201_000091 (91090763), L201_007296 (91097965).
5) Glycerone phosphate <=> D-Glyceraldehyde 3-phosphate. D-Glyceraldehyde 3-phosphate <=> Glycerone phosphate (R01015, EC 5.3.1.1). Catalysed by triosephosphate isomerase (TIM): L201_005792 (91096462).
6) D-Glyceraldehyde 3-phosphate <=> 3-Phospho-D-glyceroyl phosphate. D-Glyceraldehyde 3-phosphate + Orthophosphate + NAD+ <=> 3-Phospho-D-glyceroyl phosphate + NADH + H+ (R01061, EC 1.2.1.12). Catalysed by glyceraldehyde 3-phosphate dehydrogenase (phosphorylating): L201_001451 (91092123), L201_006293 (91096962).
7) 3-Phospho-D-glyceroyl phosphate <=> 3-Phospho-D-glycerate. ATP + 3-Phospho-D-glycerate <=> ADP + 3-Phospho-D-glyceroyl phosphate (R01512, EC 2.7.2.3). Catalysed by phosphoglycerate kinase: L201_005424 (91096094).
8) 3-Phospho-D-glycerate <=> 2-Phospho-D-glycerate. 2-Phospho-D-glycerate <=> 3-Phospho-D-glycerate (R01518, EC 5.4.2.12). Catalysed by 2,3-bisphosphoglycerate-independent phosphoglycerate mutase: L201_000662 (91091334).
9) 2-Phospho-D-glycerate <=> Phosphoenolpyruvate. 2-Phospho-D-glycerate <=> Phosphoenolpyruvate + H2O (R00658, EC 4.2.1.11). Catalysed by enolase 1/2/3: L201_003114 (91093785).
10) Phosphoenolpyruvate => Pyruvate. ATP + Pyruvate <=> ADP + Phosphoenolpyruvate (R00200, EC 2.7.1.40). Catalysed by pyruvate kinase: L201_007372 (91098041).

[Citrate cycle (TCA cycle, Krebs cycle) (module M00009, complete in this genome)]
1) Acetyl-CoA + Oxaloacetate <=> Citrate. Citrate + CoA <=> Acetyl-CoA + H2O + Oxaloacetate (R00351, EC 2.3.3.1). Catalysed by citrate synthase: L201_004449 (91095119).
2) Citrate => Isocitrate. Citrate <=> cis-Aconitate + H2O (R01325, EC 4.2.1.3). Catalysed by aconitate hydratase: L201_003519 (91094189). Then: Isocitrate <=> cis-Aconitate + H2O (R01900, EC 4.2.1.3). Catalysed by aconitate hydratase: L201_003519. Alternatively: Citrate <=> Isocitrate (R01324, EC 4.2.1.3). Catalysed by aconitate hydratase: L201_003519.
3) Isocitrate => 2-Oxoglutarate. Isocitrate + NADP+ <=> Oxalosuccinate + NADPH + H+ (R01899, EC 1.1.1.42). Catalysed by isocitrate dehydrogenase: L201_004801 (91095471). Then: Oxalosuccinate <=> 2-Oxoglutarate + CO2 (R00268, EC 1.1.1.42). Catalysed by isocitrate dehydrogenase: L201_004801. Alternatively: Isocitrate + NADP+ <=> 2-Oxoglutarate + CO2 + NADPH + H+ (R00267, EC 1.1.1.42). Catalysed by isocitrate dehydrogenase: L201_004801. Alternatively: Isocitrate + NAD+ <=> 2-Oxoglutarate + CO2 + NADH + H+ (R00709, EC 1.1.1.41). Catalysed by isocitrate dehydrogenase (NAD+): L201_001583 (91092255), L201_005095 (91095765).
4) 2-Oxoglutarate + Enzyme N6-(lipoyl)lysine => [Dihydrolipoyllysine-residue succinyltransferase] S-succinyldihydrolipoyllysine. 2-Oxoglutarate + Thiamin diphosphate <=> 3-Carboxy-1-hydroxypropyl-ThPP + CO2 (R00621, EC 1.2.4.2). Catalysed by 2-oxoglutarate dehydrogenase E1 component: L201_000235 (91090907). Then: 3-Carboxy-1-hydroxypropyl-ThPP + Enzyme N6-(lipoyl)lysine <=> [Dihydrolipoyllysine-residue succinyltransferase] S-succinyldihydrolipoyllysine + Thiamin diphosphate (R03316, EC 1.2.4.2). Catalysed by 2-oxoglutarate dehydrogenase E1 component: L201_000235. Alternatively: 2-Oxoglutarate + Enzyme N6-(lipoyl)lysine <=> [Dihydrolipoyllysine-residue succinyltransferase] S-succinyldihydrolipoyllysine + CO2 (R01700, EC 1.2.4.2). Catalysed by 2-oxoglutarate dehydrogenase E1 component: L201_000235.
5) [Dihydrolipoyllysine-residue succinyltransferase] S-succinyldihydrolipoyllysine => Succinyl-CoA + Enzyme N6-(dihydrolipoyl)lysine. Succinyl-CoA + Enzyme N6-(dihydrolipoyl)lysine <=> CoA + [Dihydrolipoyllysine-residue succinyltransferase] S-succinyldihydrolipoyllysine (R02570, EC 2.3.1.61). Catalysed by 2-oxoglutarate dehydrogenase E2 component (dihydrolipoamide succinyltransferase): L201_000167 (91090839).
6) Enzyme N6-(dihydrolipoyl)lysine => Enzyme N6-(lipoyl)lysine. Enzyme N6-(dihydrolipoyl)lysine + NAD+ <=> Enzyme N6-(lipoyl)lysine + NADH + H+ (R07618, EC 1.8.1.4). Catalysed by dihydrolipoyl dehydrogenase: L201_002128 (91092800).
7) Succinyl-CoA <=> Succinate. GTP + Succinate + CoA <=> GDP + Orthophosphate + Succinyl-CoA (R00432, EC 6.2.1.4). Catalysed by succinyl-CoA synthetase alpha subunit: L201_005405 (91096075); succinyl-CoA synthetase beta subunit: L201_007022 (91097691). Alternatively: ITP + Succinate + CoA <=> IDP + Orthophosphate + Succinyl-CoA (R00727, EC 6.2.1.4). Catalysed by succinyl-CoA synthetase alpha subunit: L201_005405; succinyl-CoA synthetase beta subunit: L201_007022.
8) Succinate <=> Fumarate. Quinone + Succinate <=> Hydroquinone + Fumarate (R02164, EC 1.3.5.1). Catalysed by succinate dehydrogenase (ubiquinone) flavoprotein subunit: L201_006561 (91097230); succinate dehydrogenase (ubiquinone) iron-sulfur subunit: L201_007805 (91098473); succinate dehydrogenase (ubiquinone) cytochrome b560 subunit: L201_004113 (91094783); succinate dehydrogenase (ubiquinone) membrane anchor subunit: L201_000094 (91090766).
9) Fumarate <=> (S)-Malate. (S)-Malate <=> Fumarate + H2O (R01082, EC 4.2.1.2). Catalysed by fumarate hydratase, class II: L201_002599 (91093271).
10) (S)-Malate <=> Oxaloacetate. (S)-Malate + NAD+ <=> Oxaloacetate + NADH + H+ (R00342, EC 1.1.1.37). Catalysed by malate dehydrogenase: L201_007740 (91098408), L201_007806 (91098474).

[Pentose phosphate pathway, oxidative phase, glucose-6P => ribulose-5P (module M00006, complete in this genome)]
1) beta-D-Glucose 6-phosphate => D-Glucono-1,5-lactone 6-phosphate. beta-D-Glucose 6-phosphate + NADP+ <=> D-Glucono-1,5-lactone 6-phosphate + NADPH + H+ (R02736, EC 1.1.1.363, 1.1.1.49). Catalysed by glucose-6-phosphate 1-dehydrogenase: L201_005572 (91096242). Alternatively: beta-D-Glucose 6-phosphate + NAD+ <=> D-Glucono-1,5-lactone 6-phosphate + NADH + H+ (R10907, EC 1.1.1.363). Catalysed by glucose-6-phosphate 1-dehydrogenase: L201_005572.
2) D-Glucono-1,5-lactone 6-phosphate => 6-Phospho-D-gluconate. D-Glucono-1,5-lactone 6-phosphate + H2O <=> 6-Phospho-D-gluconate (R02035, EC 3.1.1.31). Catalysed by 6-phosphogluconolactonase: L201_003372 (91094042), L201_005717 (91096387).
3) 6-Phospho-D-gluconate => D-Ribulose 5-phosphate. 6-Phospho-D-gluconate + NADP+ <=> D-Ribulose 5-phosphate + CO2 + NADPH + H+ (R01528, EC 1.1.1.44). Catalysed by 6-phosphogluconate dehydrogenase: L201_000758 (91091430), L201_001278 (91091950). Alternatively: 6-Phospho-D-gluconate + NAD+ <=> D-Ribulose 5-phosphate + CO2 + NADH + H+ (R10221, EC 1.1.1.343). Catalysed by 6-phosphogluconate dehydrogenase: L201_000758, L201_001278.

[Glyoxylate cycle (module M00012, complete in this genome)]
1) Acetyl-CoA + Oxaloacetate <=> Citrate. Reaction R00351 (L201_004449), as in step 1 of module M00009.
2) Citrate => cis-Aconitate. Reaction R01325 (L201_003519), as in step 2 of module M00009.
3) cis-Aconitate => Isocitrate. Reaction R01900 (L201_003519), as in step 2 of module M00009.
4) Isocitrate => Glyoxylate. Isocitrate <=> Succinate + Glyoxylate (R00479, EC 4.1.3.1). Catalysed by isocitrate/methylisocitrate lyase: L201_000356 (91091028), L201_004914 (91095584).
5) Acetyl-CoA + Glyoxylate <=> (S)-Malate. (S)-Malate + CoA <=> Acetyl-CoA + H2O + Glyoxylate (R00472, EC 2.3.3.9). Catalysed by malate synthase: L201_005173 (91095843).
6) (S)-Malate <=> Oxaloacetate. Reaction R00342 (L201_007740, L201_007806), as in step 10 of module M00009.

[Pentose phosphate pathway, non-oxidative phase, fructose-6P => ribose-5P (module M00007, complete in this genome)]
1) D-Fructose 6-phosphate + D-Glyceraldehyde 3-phosphate <=> D-Erythrose 4-phosphate + D-Xylulose 5-phosphate (R01067, EC 2.2.1.1). Catalysed by transketolase: L201_001940 (91092612).
2) D-Erythrose 4-phosphate + D-Fructose 6-phosphate <=> Sedoheptulose 7-phosphate + D-Glyceraldehyde 3-phosphate. Sedoheptulose 7-phosphate + D-Glyceraldehyde 3-phosphate <=> D-Erythrose 4-phosphate + D-Fructose 6-phosphate (R08575, EC 2.2.1.2). Catalysed by transaldolase: L201_000495 (91091167), L201_004780 (91095450).
3) Sedoheptulose 7-phosphate + D-Glyceraldehyde 3-phosphate <=> D-Ribose 5-phosphate + D-Xylulose 5-phosphate (R01641, EC 2.2.1.1). Catalysed by transketolase: L201_001940.
4) D-Xylulose 5-phosphate <=> D-Ribulose 5-phosphate. Reaction R01529. No gene is listed for this step.
5) D-Ribulose 5-phosphate <=> D-Ribose 5-phosphate. D-Ribose 5-phosphate <=> D-Ribulose 5-phosphate (R01056, EC 5.3.1.6). Catalysed by ribose 5-phosphate isomerase A: L201_002158 (91092830); ribose 5-phosphate isomerase B: L201_007301 (91097970).

[Glycine cleavage system (module M00621, complete in this genome)]
1) Glycine + Lipoylprotein <=> [Protein]-S8-aminomethyldihydrolipoyllysine + CO2 (R03425, EC 1.4.4.2). Catalysed by glycine cleavage system P protein (glycine dehydrogenase): L201_002698 (91093370).
2) [Protein]-S8-aminomethyldihydrolipoyllysine + Tetrahydrofolate <=> Dihydrolipoylprotein + 5,10-Methylenetetrahydrofolate + Ammonia (R04125, EC 2.1.2.10). Catalysed by glycine cleavage system T protein (aminomethyltransferase): L201_000940 (91091612).
3) Dihydrolipoylprotein => Lipoylprotein. Dihydrolipoylprotein + NAD+ <=> Lipoylprotein + NADH + H+ (R03815, EC 1.8.1.4). Catalysed by dihydrolipoyl dehydrogenase: L201_002128.
4) From the substrate of step 2: Glycine + Tetrahydrofolate => Ammonia + 5,10-Methylenetetrahydrofolate. Glycine + Tetrahydrofolate + NAD+ <=> 5,10-Methylenetetrahydrofolate + Ammonia + CO2 + NADH + H+ (R01221, EC 1.4.1.27). Catalysed by glycine cleavage system P protein (glycine dehydrogenase): L201_002698; dihydrolipoyl dehydrogenase: L201_002128; glycine cleavage system T protein (aminomethyltransferase): L201_000940; glycine cleavage system H protein: L201_003275 (91093945).

[Formaldehyde assimilation, xylulose monophosphate pathway (module M00344, complete in this genome)]
1) Formaldehyde => Glycerone. Reaction R01440. No gene is listed for this step.
2) Glycerone => Glycerone phosphate. ATP + Glycerone <=> ADP + Glycerone phosphate (R01011, EC 2.7.1.29). Catalysed by triose/dihydroxyacetone kinase / FAD-AMP lyase (cyclizing): L201_000968 (91091640), L201_007302 (91097971).
3) Glycerone phosphate <=> D-Fructose 1,6-bisphosphate. Reaction R01068 (L201_000091, L201_007296), as in step 4 of module M00001.
4) D-Fructose 1,6-bisphosphate => D-Fructose 6-phosphate. D-Fructose 1,6-bisphosphate + H2O <=> D-Fructose 6-phosphate + Orthophosphate (R00762, EC 3.1.3.11). Catalysed by fructose-1,6-bisphosphatase I: L201_004453 (91095123).

[Photorespiration (module M00532, partly present)]
1) D-Ribulose 1,5-bisphosphate => 2-Phosphoglycolate + 3-Phospho-D-glycerate. Reaction R03140. No gene is listed for this step.
2) 2-Phosphoglycolate => Glycolate. Reaction R01334. No gene is listed for this step.
3) Glycolate + Oxygen => Glyoxylate + Hydrogen peroxide. Reaction R00475. No gene is listed for this step.
4) Hydrogen peroxide => Oxygen. 2 Hydrogen peroxide <=> Oxygen + 2 H2O (R00009, EC 1.11.1.6). Catalysed by catalase: L201_002552 (91093224), L201_003126 (91093797), L201_004623 (91095293).
5) From the product of step 3: Glyoxylate + L-Glutamate => 2-Oxoglutarate + Glycine. Glycine + 2-Oxoglutarate <=> Glyoxylate + L-Glutamate (R00372, EC 2.6.1.44). Catalysed by alanine-glyoxylate transaminase / serine-glyoxylate transaminase / serine-pyruvate transaminase: L201_003959 (91094629).
* Alternative to step 5: Glyoxylate => Glycine. L-Alanine + Glyoxylate <=> Pyruvate + Glycine (R00369, EC 2.6.1.44). Catalysed by alanine-glyoxylate transaminase / serine-glyoxylate transaminase / serine-pyruvate transaminase: L201_003959.
6) Glycine => L-Serine. 5,10-Methylenetetrahydrofolate + Glycine + H2O <=> Tetrahydrofolate + L-Serine (R00945, EC 2.1.2.1). Catalysed by glycine hydroxymethyltransferase: L201_001822 (91092494).
7) L-Serine + Glyoxylate <=> Hydroxypyruvate + Glycine (R00588, EC 2.6.1.45). Catalysed by alanine-glyoxylate transaminase / serine-glyoxylate transaminase / serine-pyruvate transaminase: L201_003959.
8) Hydroxypyruvate => D-Glycerate. Reaction R01388 or R01392. No gene is listed for this step.
9) D-Glycerate => 3-Phospho-D-glycerate. ATP + D-Glycerate <=> ADP + 3-Phospho-D-glycerate (R01514, EC 2.7.1.31). Catalysed by D-glycerate 3-kinase: L201_001456 (91092128).
10) From the product of step 7: Glycine => Ammonia. Reaction R01221 (L201_002698, L201_002128, L201_000940, L201_003275), as in step 4 of module M00621.

[Malonate semialdehyde pathway, propanoyl-CoA => acetyl-CoA (module M00013, partly present)]
1) Propanoyl-CoA => Propenoyl-CoA. Propanoyl-CoA + Oxygen <=> Propenoyl-CoA + Hydrogen peroxide (R12356, EC 1.3.3.6). Catalysed by acyl-CoA oxidase: L201_005272 (91095942).
2) Propenoyl-CoA => 3-Hydroxypropionyl-CoA. 3-Hydroxypropionyl-CoA <=> Propenoyl-CoA + H2O (R03045, EC 4.2.1.17, 4.2.1.-). Catalysed by enoyl-CoA hydratase: L201_003904 (91094574); multifunctional beta-oxidation protein: L201_004619 (91095289).
3) 3-Hydroxypropionyl-CoA => 3-Hydroxypropanoate. 3-Hydroxypropanoate + CoA <=> 3-Hydroxypropionyl-CoA + H2O (R03158, EC 3.1.2.4). Catalysed by 3-hydroxyisobutyryl-CoA hydrolase: L201_004205 (91094875).
4) 3-Hydroxypropanoate => 3-Oxopropanoate. Reaction R01608. No gene is listed for this step.
5) 3-Oxopropanoate => Acetyl-CoA. 3-Oxopropanoate + CoA + NAD+ <=> Acetyl-CoA + CO2 + NADH + H+ (R00705, EC 1.2.1.18, 1.2.1.27). Catalysed by malonate-semialdehyde dehydrogenase (acetylating) / methylmalonate-semialdehyde dehydrogenase: L201_006761 (91097430). Alternatively: 3-Oxopropanoate + CoA + NADP+ <=> Acetyl-CoA + CO2 + NADPH + H+ (R00706, EC 1.2.1.18). Catalysed by malonate-semialdehyde dehydrogenase (acetylating) / methylmalonate-semialdehyde dehydrogenase: L201_006761.

[C4-dicarboxylic acid cycle, NAD - malic enzyme type (module M00171, partly present)]
1) Phosphoenolpyruvate => Oxaloacetate. Reaction R00345. No gene is listed for this step.
2) Oxaloacetate <=> L-Aspartate. L-Aspartate + 2-Oxoglutarate <=> Oxaloacetate + L-Glutamate (R00355, EC 2.6.1.1). Catalysed by aspartate aminotransferase, cytoplasmic: L201_000532 (91091204); aspartate aminotransferase, mitochondrial: L201_007463 (91098131), L201_007478 (91098146).
3) L-Aspartate <=> Oxaloacetate. Reaction R00355 (L201_000532, L201_007463, L201_007478), as in step 2 of module M00171.
4) Oxaloacetate <=> (S)-Malate. Reaction R00342 (L201_007740, L201_007806), as in step 10 of module M00009.
5) (S)-Malate <=> Pyruvate. (S)-Malate + NAD+ <=> Pyruvate + CO2 + NADH + H+ (R00214, EC 1.1.1.38). Catalysed by malate dehydrogenase (oxaloacetate-decarboxylating): L201_006342 (91097011), L201_006669 (91097338).
6) Pyruvate <=> L-Alanine. L-Alanine + 2-Oxoglutarate <=> Pyruvate + L-Glutamate (R00258, EC 2.6.1.2). Catalysed by alanine transaminase: L201_005358 (91096028).
7) L-Alanine <=> Pyruvate. Reaction R00258 (L201_005358), as in step 6 of module M00171.
8) Pyruvate => Phosphoenolpyruvate. Reaction R00206. No gene is listed for this step.

[Further reactions]
* Crotonoyl-CoA <=> (S)-3-Hydroxybutanoyl-CoA. (S)-3-Hydroxybutanoyl-CoA <=> Crotonoyl-CoA + H2O (R03026, EC 4.2.1.17). Catalysed by enoyl-CoA hydratase: L201_003904.
* Acetoacetyl-CoA <=> Acetyl-CoA. 2 Acetyl-CoA <=> CoA + Acetoacetyl-CoA (R00238, EC 2.3.1.9). Catalysed by acetyl-CoA C-acetyltransferase: L201_002872 (91093543).
* D-Erythrose 4-phosphate + Glycerone phosphate => Sedoheptulose 1,7-bisphosphate. Sedoheptulose 1,7-bisphosphate <=> Glycerone phosphate + D-Erythrose 4-phosphate (R01829, EC 4.1.2.13). Catalysed by fructose-bisphosphate aldolase, class II: L201_000091, L201_007296.
* Pyruvate => Oxaloacetate. ATP + Pyruvate + HCO3- <=> ADP + Orthophosphate + Oxaloacetate (R00344, EC 6.4.1.1). Catalysed by pyruvate carboxylase: L201_006092 (91096762).
* Acetate <=> Acetyl phosphate. ATP + Acetate <=> ADP + Acetyl phosphate (R00315, EC 2.7.2.1). Catalysed by acetate kinase: L201_003576 (91094246).
* Acetate => Acetyl-CoA. ATP + Acetate + CoA <=> AMP + Diphosphate + Acetyl-CoA (R00235, EC 6.2.1.1). Catalysed by acetyl-CoA synthetase: L201_007040 (91097709).
* Oxaloacetate => Phosphoenolpyruvate. ATP + Oxaloacetate <=> ADP + Phosphoenolpyruvate + CO2 (R00341, EC 4.1.1.49). Catalysed by phosphoenolpyruvate carboxykinase (ATP): L201_006614 (91097283).
* 3-Phosphonooxypyruvate => O-Phospho-L-serine. O-Phospho-L-serine + 2-Oxoglutarate <=> 3-Phosphonooxypyruvate + L-Glutamate (R04173, EC 2.6.1.52). Catalysed by phosphoserine aminotransferase: L201_002977 (91093648).
* O-Acetyl-L-serine + Hydrogen sulfide => L-Cysteine. O-Acetyl-L-serine + Hydrogen sulfide <=> L-Cysteine + Acetate (R00897, EC 2.5.1.47). Catalysed by cysteine synthase: L201_002629 (91093301), L201_007627 (91098295).
* D-Ribose 5-phosphate <=> 5-Phospho-alpha-D-ribose 1-diphosphate. ATP + D-Ribose 5-phosphate <=> AMP + 5-Phospho-alpha-D-ribose 1-diphosphate (R01049, EC 2.7.6.1). Catalysed by ribose-phosphate pyrophosphokinase: L201_000891 (91091563), L201_005560 (91096230).
* Pyruvate => Acetyl-CoA. Pyruvate + CoA + NAD+ <=> Acetyl-CoA + CO2 + NADH + H+ (R00209, EC 1.2.1.104). Catalysed by pyruvate dehydrogenase E1 component subunit alpha: L201_002279 (91092951); pyruvate dehydrogenase E1 component subunit beta: L201_007597 (91098265); dihydrolipoyl dehydrogenase: L201_002128; pyruvate dehydrogenase E2 component (dihydrolipoyllysine-residue acetyltransferase): L201_003801 (91094471).
* Butanoyl-CoA => Crotonoyl-CoA. Butanoyl-CoA + FAD <=> FADH2 + Crotonoyl-CoA (R01175, EC 1.3.3.6). Catalysed by acyl-CoA oxidase: L201_005272.
* 2-Oxoglutarate => Succinyl-CoA. 2-Oxoglutarate + CoA + NAD+ <=> Succinyl-CoA + CO2 + NADH + H+ (R08549, EC 1.2.1.105). Catalysed by 2-oxoglutarate dehydrogenase E1 component: L201_000235; dihydrolipoyl dehydrogenase: L201_002128; 2-oxoglutarate dehydrogenase E2 component (dihydrolipoamide succinyltransferase): L201_000167.
* alpha-D-Glucose 6-phosphate <=> beta-D-Fructose 6-phosphate (R02740, EC 5.3.1.9). Catalysed by glucose-6-phosphate isomerase: L201_004796.
* L-Serine => Ammonia + Pyruvate. L-Serine <=> Pyruvate + Ammonia (R00220, EC 4.3.1.17, 4.3.1.19). Catalysed by threonine dehydratase: L201_000782 (91091454), L201_003822 (91094492); L-serine/L-threonine ammonia-lyase: L201_005201 (91095871), L201_006461 (91097130), L201_006512 (91097181).
* D-Gluconic acid => 6-Phospho-D-gluconate. ATP + D-Gluconic acid <=> ADP + 6-Phospho-D-gluconate (R01737, EC 2.7.1.12). Catalysed by gluconokinase: L201_001955 (91092627).
* Formaldehyde => Formate. S-Formylglutathione + H2O <=> Formate + Glutathione (R00527, EC 3.1.2.12). Catalysed by S-formylglutathione hydrolase: L201_001291 (91091963).
* Formaldehyde => Formate. S-(Hydroxymethyl)glutathione + NAD+ <=> S-Formylglutathione + NADH + H+ (R06983, EC 1.1.1.284). Catalysed by S-(hydroxymethyl)glutathione dehydrogenase / alcohol dehydrogenase: L201_004591 (91095261).
* Methanol => Formaldehyde. Methanol + Oxygen <=> Formaldehyde + Hydrogen peroxide (R00608, EC 1.1.3.13). Catalysed by alcohol oxidase: L201_004565 (91095235).
* D-Glucono-1,5-lactone => D-Gluconic acid. D-Glucono-1,5-lactone + H2O <=> D-Gluconic acid (R01519, EC 3.1.1.17). Catalysed by gluconolactonase: L201_000638 (91091310), L201_001651 (91092323).

[Modules complete in this genome]
* Formaldehyde assimilation, xylulose monophosphate pathway (M00344)
* Citrate cycle, first carbon oxidation, oxaloacetate => 2-oxoglutarate (M00010)
* Citrate cycle, second carbon oxidation, 2-oxoglutarate => oxaloacetate (M00011)
* Glyoxylate cycle (M00012)
* Glycolysis, core module involving three-carbon compounds (M00002)
* PRPP biosynthesis, ribose-5P => PRPP (M00005)
* Pentose phosphate pathway, oxidative phase, glucose-6P => ribulose-5P (M00006)
* Glycolysis (Embden-Meyerhof pathway), glucose => pyruvate (M00001)
* Pentose phosphate pathway, non-oxidative phase, fructose-6P => ribose-5P (M00007)
* Citrate cycle (TCA cycle, Krebs cycle) (M00009)
* Glycine cleavage system (M00621)
* Pyruvate oxidation, pyruvate => acetyl-CoA (M00307)
